Model Exported from COBRA Toolbox (emilpaulitz/PCM): sulfolipid synthesis, prokaryotic pathway
Organism: an organism or community that the file does not name
4 reactions and 4 genes.

reaction | equation | compartment | EC | gene rule | PMID
SQD2: sulfoquinovosyl transferase | UDP-6-sulfoquinovose [chloroplast] + [GL0201] DG(18:1(9Z)/16:0), prokaryotic [chloroplastMembrane] + 11.0474 prot_G01223 [chloroplast] → Uridine diphosphate [chloroplast] + H+, proton [chloroplast] + [GL0501] SQDG(18:1(9Z)/16:0), prokaryotic [chloroplastMembrane] | several | 2.4.1.- | ATAre_1_5G10240 | -
FAD6_h15: omega-6 fatty acid desaturase, chloroplastic | O2, oxygen [chloroplast] + 2 H+, proton [chloroplast] + 2 Reduced ferredoxin [chloroplast] + [GL0501] SQDG(18:1(9Z)/16:0), prokaryotic [chloroplastMembrane] + 91.6688 prot_G00987 [chloroplast] → 2 H2O, water [chloroplast] + 2 Oxidized ferredoxin [chloroplast] + [GL0501] SQDG(18:2(9Z,12Z)/16:0), prokaryotic [chloroplastMembrane] | several | 1.14.19.23 | ATAre_1_4G37540 | -
FAD7_8_h18_EXP_1: sn-2 acyl-lipid omega-3 desaturase, chloroplastic | O2, oxygen [chloroplast] + 2 H+, proton [chloroplast] + 2 Reduced ferredoxin [chloroplast] + [GL0501] SQDG(18:2(9Z,12Z)/16:0), prokaryotic [chloroplastMembrane] + 70.4592 prot_G00922 [chloroplast] → 2 H2O, water [chloroplast] + 2 Oxidized ferredoxin [chloroplast] + [GL0501] SQDG(18:3(9Z,12Z,15Z)/16:0), prokaryotic [chloroplastMembrane] | several | 1.14.19.35 | ATAre_1_3G19900 | -
FAD7_8_h18_EXP_2: sn-2 acyl-lipid omega-3 desaturase, chloroplastic | O2, oxygen [chloroplast] + 2 H+, proton [chloroplast] + 2 Reduced ferredoxin [chloroplast] + [GL0501] SQDG(18:2(9Z,12Z)/16:0), prokaryotic [chloroplastMembrane] + 69.0833 prot_G01383 [chloroplast] → 2 H2O, water [chloroplast] + 2 Oxidized ferredoxin [chloroplast] + [GL0501] SQDG(18:3(9Z,12Z,15Z)/16:0), prokaryotic [chloroplastMembrane] | several | 1.14.19.35 | ATAre_1_5G14290 | -

Genes: ATAre_1_4G37540, ATAre_1_3G19900, ATAre_1_5G14290, ATAre_1_5G10240